One subsystem of JB_bin_12_pep (JianfengLiu1/Biohydrogen_GEMs_iMeta), a genome-scale metabolic model of an organism or community that the file does not name: 66 reactions and 32 genes.
The model file names no subsystems; reactions are grouped by the subsystem or pathway that their identifiers have in BiGG, VMH, KEGG or MetaCyc, so a group may be only a fragment of its pathway.

1. Adentylate kinase (GTP), EC 2.7.4.10, 2.7.4.4
   AMP + GTP ⇌ ADP + GDP  (cytosol)

2. Adenosine kinase, EC 2.7.1.20, 2.7.1.74
   Adenosine + ATP → ADP + AMP + H+  (cytosol)

3. ADPribose diphosphatase, EC 3.6.1.13
   ADPribose + H2O → AMP + 2 H+ + Alpha-D-Ribose 5-phosphate  (cytosol)
   Genes: JB_bin_12_GM000356

4. ATP amine hydrolysis (spontaneous), EC 3.5.4.17, 3.5.4.18
   ATP + H2O + H+ → ITP + Ammonium  (cytosol)
   Genes: none (spontaneous)

5. Nucleoside triphosphate pyrophosphorylase (itp), EC 3.6.1.-, 3.6.1.8, 3.6.1.9
   H2O + ITP → H+ + IMP + Diphosphate  (cytosol)
   Genes: JB_bin_12_GM000295

6. Cytosine deaminase, EC 3.5.4.1
   Cytosine + H2O + H+ → Ammonium + Uracil  (cytosol)
   Genes: JB_bin_12_GM000599

7. Deoxyuridine phosphorylase, EC 2.4.2.1, 2.4.2.2, 2.4.2.3, 2.4.2.4
   Deoxyuridine + Phosphate ⇌ 2-Deoxy-D-ribose 1-phosphate + Uracil  (cytosol)
   Genes: JB_bin_12_GM000315 or JB_bin_12_GM001401

8. Purine-nucleoside phosphorylase (Deoxyadenosine), EC 2.4.2.1
   Deoxyadenosine + Phosphate ⇌ 2-Deoxy-D-ribose 1-phosphate + Adenine  (cytosol)
   Genes: JB_bin_12_GM001313 or JB_bin_12_GM001401

9. Purine-nucleoside phosphorylase (Deoxyguanosine), EC 2.4.2.1, 2.4.2.4
   Deoxyguanosine + Phosphate ⇌ 2-Deoxy-D-ribose 1-phosphate + Guanine  (cytosol)
   Genes: JB_bin_12_GM001313 or JB_bin_12_GM001401

10. Purine-nucleoside phosphorylase (Deoxyinosine), EC 2.4.2.1, 2.4.2.4
   Deoxyinosine + Phosphate ⇌ 2-Deoxy-D-ribose 1-phosphate + Hypoxanthine  (cytosol)
   Genes: JB_bin_12_GM001313 or JB_bin_12_GM001401

11. Thymidine phosphorylase, EC 2.4.2.2, 2.4.2.4
   Phosphate + Thymidine ⇌ 2-Deoxy-D-ribose 1-phosphate + Thymine  (cytosol)
   Genes: JB_bin_12_GM000315

12. Hypoxanthine phosphoribosyltransferase (Hypoxanthine), EC 2.4.2.8
   Hypoxanthine + 5-Phospho-alpha-D-ribose 1-diphosphate → IMP + Diphosphate  (cytosol)
   Genes: JB_bin_12_GM000012

13. Purine-nucleoside phosphorylase (Inosine), EC 2.4.2.1, 2.4.2.15
   Inosine + Phosphate ⇌ Hypoxanthine + Alpha-D-Ribose 1-phosphate  (cytosol)
   Genes: JB_bin_12_GM001313 or JB_bin_12_GM001401

14. Purine-nucleoside phosphorylase (Adenosine), EC 2.4.2.1
   Adenosine + Phosphate ⇌ Adenine + Alpha-D-Ribose 1-phosphate  (cytosol)
   Genes: JB_bin_12_GM001313 or JB_bin_12_GM001401

15. Adenine phosphoribosyltransferase, EC 2.4.2.7, 2.4.2.8
   Adenine + 5-Phospho-alpha-D-ribose 1-diphosphate → AMP + Diphosphate  (cytosol)
   Genes: JB_bin_12_GM001338

16. Purine-nucleoside phosphorylase (Guanosine), EC 2.4.2.1, 2.4.2.15
   Guanosine + Phosphate ⇌ Guanine + Alpha-D-Ribose 1-phosphate  (cytosol)
   Genes: JB_bin_12_GM001313 or JB_bin_12_GM001401

17. Guanine phosphoribosyltransferase, EC 2.4.2.22, 2.4.2.7, 2.4.2.8
   Guanine + 5-Phospho-alpha-D-ribose 1-diphosphate → GMP + Diphosphate  (cytosol)
   Genes: JB_bin_12_GM000012

18. Guanylate kinase (GMP:ATP), EC 2.7.4.8
   ATP + GMP ⇌ ADP + GDP  (cytosol)
   Genes: JB_bin_12_GM001363

19. Pyrimidine-nucleoside phosphorylase (uracil), EC 2.4.2.2, 2.4.2.3
   Phosphate + Uridine ⇌ Alpha-D-Ribose 1-phosphate + Uracil  (cytosol)
   Genes: JB_bin_12_GM000315

20. Uracil phosphoribosyltransferase, EC 2.4.2.9
   5-Phospho-alpha-D-ribose 1-diphosphate + Uracil → Diphosphate + UMP  (cytosol)
   Genes: JB_bin_12_GM000398 or JB_bin_12_GM001130

21. 5'-nucleotidase (UMP), EC 3.1.3.5
   H2O + UMP → Phosphate + Uridine  (cytosol)
   Genes: JB_bin_12_GM000716

22. Uridine kinase  ATPUridine, EC 2.7.1.213, 2.7.1.48
   ATP + Uridine → ADP + H+ + UMP  (cytosol)
   Genes: JB_bin_12_GM000520

23. UMP kinase, EC 2.7.4.14, 2.7.4.22, 2.7.4.4
   ATP + UMP ⇌ ADP + UDP  (cytosol)
   Genes: JB_bin_12_GM001242 or JB_bin_12_GM001413

24. Uridine kinase (GTP:Uridine), EC 2.7.1.48
   GTP + Uridine → GDP + H+ + UMP  (cytosol)
   Genes: JB_bin_12_GM000520

25. ATP:cytidine 5'-phosphotransferase, EC 2.7.1.213, 2.7.1.48
   ATP + Cytidine → ADP + CMP + H+  (cytosol)
   Genes: JB_bin_12_GM000520

26. Cytidine kinase (GTP), EC 2.7.1.213, 2.7.1.48
   Cytidine + GTP → CMP + GDP + H+  (cytosol)
   Genes: JB_bin_12_GM000520

27. Cytidylate kinase (CMP), EC 2.7.4.14, 2.7.4.25
   ATP + CMP ⇌ ADP + CDP  (cytosol)
   Genes: JB_bin_12_GM001413

28. Pyruvate kinase(4), EC 2.7.1.40
   CDP + H+ + Phosphoenolpyruvate → CTP + Pyruvate  (cytosol)
   Genes: JB_bin_12_GM001153

29. Nucleoside triphosphate pyrophosphorylase (ctp), EC 3.6.1.65, 3.6.1.8, 3.6.1.9
   CTP + H2O → CMP + H+ + Diphosphate  (cytosol)
   Genes: JB_bin_12_GM000295

30. Ribonucleoside triphosphate reductase  CTP, EC 1.17.4.2
   CTP + Reduced thioredoxin → DCTP + H2O + Oxidized thioredoxin  (cytosol)
   Genes: JB_bin_12_GM000681 or JB_bin_12_GM000684

31. Nucleoside triphosphate pyrophosphorylase (dctp), EC 3.6.1.12, 3.6.1.65, 3.6.1.9
   DCTP + H2O → DCMP + H+ + Diphosphate  (cytosol)
   Genes: JB_bin_12_GM000295

32. Cytidylate kinase (dCMP), EC 2.7.4.13, 2.7.4.14, 2.7.4.25
   ATP + DCMP ⇌ ADP + DCDP  (cytosol)
   Genes: JB_bin_12_GM001413

33. Ribonucleoside-diphosphate reductase (CDP), EC 1.17.4.1
   CDP + Reduced thioredoxin → DCDP + H2O + Oxidized thioredoxin  (cytosol)
   Genes: JB_bin_12_GM000849 or (JB_bin_12_GM000682 and JB_bin_12_GM000683)

34. GTP amine hydrolysis (spontaneous)
   GTP + H2O + H+ → Ammonium + XTP  (cytosol)
   Genes: none (spontaneous)

35. Nucleoside triphosphate pyrophosphorylase (xtp), EC 3.6.1.-, 3.6.1.66
   H2O + XTP → H+ + Diphosphate + Xanthosine 5'-phosphate  (cytosol)
   Genes: JB_bin_12_GM000218

36. Inosine hydrolase, EC 3.2.2.1, 3.2.2.2, 3.2.2.8
   H2O + Inosine → Hypoxanthine + D-Ribose  (cytosol)
   Genes: JB_bin_12_GM000197

37. Nicotinate-nucleotide adenylyltransferase, EC 2.7.7.1, 2.7.7.18
   ATP + H+ + Nicotinate D-ribonucleotide ⇌ Deamino-NAD+ + Diphosphate  (cytosol)
   Genes: JB_bin_12_GM000230

38. Nucleoside-triphosphatase (GTP), EC 3.6.1.15, 3.6.1.5, 3.6.5.1, 3.6.5.2, 3.6.5.3, 3.6.5.4, 3.6.5.5, 3.6.5.6
   GTP + H2O → GDP + H+ + Phosphate  (cytosol)
   Genes: JB_bin_12_GM001104 or JB_bin_12_GM001179

39. Nucleoside triphosphate pyrophosphorylase (gtp), EC 3.6.1.-, 3.6.1.8, 3.6.1.9
   GTP + H2O → GMP + H+ + Diphosphate  (cytosol)
   Genes: JB_bin_12_GM000295

40. Nucleoside triphosphate pyrophosphorylase (atp), EC 3.6.1.8, 3.6.1.9
   ATP + H2O → AMP + H+ + Diphosphate  (cytosol)
   Genes: JB_bin_12_GM000295

41. Nucleoside triphosphate pyrophosphorylase (dttp), EC 3.6.1.19, 3.6.1.9
   DTTP + H2O → DTMP + H+ + Diphosphate  (cytosol)
   Genes: JB_bin_12_GM000295 or JB_bin_12_GM000840

42. DTMP kinase, EC 2.7.4.12, 2.7.4.13, 2.7.4.9
   ATP + DTMP ⇌ ADP + DTDP  (cytosol)
   Genes: JB_bin_12_GM000172

43. 5'-nucleotidase (dTMP), EC 3.1.3.35, 3.1.3.5, 3.1.3.89
   DTMP + H2O → Phosphate + Thymidine  (cytosol)
   Genes: JB_bin_12_GM000716

44. Thymidine kinase (ATP:thymidine), EC 2.7.1.145, 2.7.1.21
   ATP + Thymidine → ADP + DTMP + H+  (cytosol)
   Genes: JB_bin_12_GM000245

45. Pyruvate kinase(2), EC 2.7.1.40
   H+ + Phosphoenolpyruvate + UDP → Pyruvate + UTP  (cytosol)
   Genes: JB_bin_12_GM001153

46. Nucleoside triphosphate pyrophosphorylase (utp), EC 3.6.1.8, 3.6.1.9
   H2O + UTP → H+ + Diphosphate + UMP  (cytosol)
   Genes: JB_bin_12_GM000295 or JB_bin_12_GM000840

47. Ribonucleoside triphosphate reductase  UTP, EC 1.17.4.2
   Reduced thioredoxin + UTP → DUTP + H2O + Oxidized thioredoxin  (cytosol)
   Genes: JB_bin_12_GM000681 or JB_bin_12_GM000684

48. DUTP diphosphatase, EC 3.6.1.-, 3.6.1.23, 3.6.1.9
   DUTP + H2O → DUMP + H+ + Diphosphate  (cytosol)
   Genes: JB_bin_12_GM001014

49. 5'-nucleotidase (dUMP), EC 3.1.3.5, 3.1.3.89
   DUMP + H2O → Deoxyuridine + Phosphate  (cytosol)
   Genes: JB_bin_12_GM000716

50. Deoxyuridine kinase (ATP:Deoxyuridine), EC 2.7.1.145, 2.7.1.21
   ATP + Deoxyuridine → ADP + DUMP + H+  (cytosol)
   Genes: JB_bin_12_GM000245

51. Thymidylate synthase, EC 2.1.1.45
   DUMP + 5,10-Methylenetetrahydrofolate → 7,8-Dihydrofolate + DTMP  (cytosol)
   Genes: JB_bin_12_GM001318

52. Pyruvate kinase(3), EC 2.7.1.40
   GDP + H+ + Phosphoenolpyruvate → GTP + Pyruvate  (cytosol)
   Genes: JB_bin_12_GM001153

53. Ribonucleoside-diphosphate reductase (ADP), EC 1.17.4.1
   ADP + Reduced thioredoxin → DADP + H2O + Oxidized thioredoxin  (cytosol)
   Genes: JB_bin_12_GM000849 or (JB_bin_12_GM000682 and JB_bin_12_GM000683)

54. Ribonucleoside-diphosphate reductase (GDP), EC 1.17.4.1
   GDP + Reduced thioredoxin → DGDP + H2O + Oxidized thioredoxin  (cytosol)
   Genes: JB_bin_12_GM000849 or (JB_bin_12_GM000682 and JB_bin_12_GM000683)

55. Deoxyguanylate kinase (dGMP:ATP), EC 2.7.4.12, 2.7.4.13, 2.7.4.8
   ATP + DGMP ⇌ ADP + DGDP  (cytosol)
   Genes: JB_bin_12_GM001363

56. Ribonucleoside-diphosphate reductase (UDP), EC 1.17.4.1
   Reduced thioredoxin + UDP → DUDP + H2O + Oxidized thioredoxin  (cytosol)
   Genes: JB_bin_12_GM000849 or (JB_bin_12_GM000682 and JB_bin_12_GM000683)

57. Ribonucleoside triphosphate reductase  ATP, EC 1.17.4.2
   ATP + Reduced thioredoxin → DATP + H2O + Oxidized thioredoxin  (cytosol)
   Genes: JB_bin_12_GM000681 or JB_bin_12_GM000684

58. DATP amine hydrolysis (spontaneous)
   DATP + H2O + H+ → DITP(4-) + Ammonium  (cytosol)
   Genes: none (spontaneous)

59. Nucleoside triphosphate pyrophosphorylase (ditp), EC 3.6.1.-, 3.6.1.66
   DITP(4-) + H2O → DIMP C10H12N4O7P + H+ + Diphosphate  (cytosol)
   Genes: JB_bin_12_GM000218 or JB_bin_12_GM000295

60. 5'-nucleotidase (dIMP)
   DIMP C10H12N4O7P + H2O → Deoxyinosine + Phosphate  (cytosol)

61. Nucleoside triphosphate pyrophosphorylase (datp), EC 3.6.1.19, 3.6.1.9
   DATP + H2O → DAMP + H+ + Diphosphate  (cytosol)
   Genes: JB_bin_12_GM000295

62. 5'-nucleotidase (dAMP), EC 3.1.3.5, 3.1.3.89
   DAMP + H2O → Deoxyadenosine + Phosphate  (cytosol)

63. Ribonucleoside triphosphate reductase  GTP, EC 1.17.4.2
   GTP + Reduced thioredoxin → DGTP + H2O + Oxidized thioredoxin  (cytosol)
   Genes: JB_bin_12_GM000681 or JB_bin_12_GM000684

64. Nucleoside triphosphate pyrophosphorylase (dgtp), EC 3.6.1.-, 3.6.1.19, 3.6.1.9
   DGTP + H2O → DGMP + H+ + Diphosphate  (cytosol)
   Genes: JB_bin_12_GM000295

65. Xanthosine hydrolase, EC 3.2.2.1
   H2O + Xanthosine → D-Ribose + Xanthine  (cytosol)
   Genes: JB_bin_12_GM000197

66. Xanthine phosphoribosyltransferase, EC 2.4.2.22, 2.4.2.8
   5-Phospho-alpha-D-ribose 1-diphosphate + Xanthine → Diphosphate + Xanthosine 5'-phosphate  (cytosol)
   Genes: JB_bin_12_GM000952

Genes: JB_bin_12_GM000356, JB_bin_12_GM001338, JB_bin_12_GM000599, JB_bin_12_GM000520, JB_bin_12_GM001413, JB_bin_12_GM001363, JB_bin_12_GM000172, JB_bin_12_GM000245, JB_bin_12_GM000315, JB_bin_12_GM001401, JB_bin_12_GM001014, JB_bin_12_GM000012, JB_bin_12_GM000197, JB_bin_12_GM000230, JB_bin_12_GM000716, JB_bin_12_GM001104, JB_bin_12_GM001179, JB_bin_12_GM000295, JB_bin_12_GM000218, JB_bin_12_GM000840, JB_bin_12_GM001313, JB_bin_12_GM001153, JB_bin_12_GM000849, JB_bin_12_GM000682, JB_bin_12_GM000683, JB_bin_12_GM000681, JB_bin_12_GM000684, JB_bin_12_GM001318, JB_bin_12_GM001242, JB_bin_12_GM000398, JB_bin_12_GM001130, JB_bin_12_GM000952

Subsystem: Nucleotide Salvage Pathway